One subsystem of Path2Models BMID000000141188, a genome-scale metabolic model of Campylobacter lari (strain RM2100 / D67 / ATCC BAA-1060): 18 reactions and 35 genes.
The model assigns no subsystems; reactions are grouped by the KEGG pathway of their KEGG reaction, so a group may be only a fragment of its pathway. Arrows are two-way because the pipeline did not curate directions.

1. acetyl-CoA:phosphate acetyltransferase, EC 2.3.1.8
   CoA + acetyl phosphate(2-) <-> acetyl-CoA(4-) + phosphate  (intracellular)
   Genes: Cla_0639 or MetaCyc_GH7X_638_MONOMER

2. Acetyl-CoA:carbon-dioxide ligase (ADP-forming), EC 6.4.1.2
   H(+) + malonyl-CoA(5-) + ADP + phosphate <-> acetyl-CoA(4-) + ATP + bicarbonate  (intracellular)
   Genes: Cla_0214 or Cla_0287 or Cla_1295 or Cla_1296

3. Pyruvate:carbon-dioxide ligase (ADP-forming), EC 6.4.1.1
   pyruvate + ATP + bicarbonate <-> H(+) + oxaloacetate + ADP + phosphate  (intracellular)
   Genes: Cla_0587 or Cla_1197 or MetaCyc_GH7X_1195_MONOMER

4. (S)-malate:NAD+ oxidoreductase, EC 1.1.1.299, 1.1.1.37, 1.1.1.38
   H(+) + NADH(2-) + oxaloacetate <-> NAD(+) + (S)-malate  (intracellular)
   Genes: Cla_0818 or MetaCyc_GH7X_817_MONOMER

5. (S)-malate hydro-lyase (fumarate-forming), EC 4.2.1.2
   H2O + fumarate(2-) <-> (S)-malate  (intracellular)
   Genes: Cla_0424 or MetaCyc_GH7X_423_MONOMER

6. 5-methyltetrahydrofolate:NAD+ oxidoreductase, EC 1.5.1.20
   H(+) + NADH(2-) + (6R)-5,10-methylenetetrahydrofolate <-> 5-methyltetrahydrofolate(2-) + NAD(+)  (intracellular)

7. phosphate:oxaloacetate carboxy-lyase (adding phosphate;phosphoenolpyruvate-forming), EC 4.1.1.31
   H(+) + oxaloacetate + phosphate <-> CO(2) + H2O + phosphoenolpyruvate  (intracellular)
   Genes: Cla_1196

8. 2-oxoglutarate:ferredoxin oxidoreductase (decarboxylating), EC 1.2.7.3
   2 H(+) + CO(2) + 2 reduced ferredoxin + succinyl-CoA(5-) <-> CoA + 2 oxidized ferredoxin + 2-oxoglutarate  (intracellular)
   Genes: Cla_0814 or Cla_0815 or Cla_0816 or Cla_0817

9. pyruvate:ferredoxin 2-oxidoreductase (CoA-acetylating), EC 1.2.7.-, 1.2.7.1
   H(+) + CO(2) + reduced ferredoxin + acetyl-CoA(4-) <-> CoA + oxidized ferredoxin + pyruvate  (intracellular)
   Genes: Cla_0388 or MetaCyc_GH7X_387_MONOMER

10. ATP:pyruvate,water phosphotransferase, EC 2.7.9.2
   H2O + pyruvate + ATP <-> 2 H(+) + AMP + phosphoenolpyruvate + phosphate  (intracellular)
   Genes: Cla_0479

11. formate:NADP+ oxidoreductase, EC 1.2.1.2, 1.2.1.43
   formate + NADP(+) <-> CO(2) + NADPH  (intracellular)
   Genes: Cla_0355 or Cla_0358 or Cla_0359 or MetaCyc_GH7X_354_MONOMER

12. ATP:acetate phosphotransferase, EC 2.7.2.1, 2.7.2.15
   acetyl phosphate(2-) + ADP <-> acetate + ATP  (intracellular)
   Genes: Cla_0640 or MetaCyc_GH7X_639_MONOMER

13. propanoyl-CoA:NADP+ 2-oxidoreductase, EC 1.3.1.-, 1.3.1.84
   H(+) + NADPH + acryloyl-CoA(4-) <-> NADP(+) + propionyl-CoA(4-)  (intracellular)
   Genes: Cla_1563

14. 5,10-methylenetetrahydrofolate:NADP+ oxidoreductase, EC 1.5.1.5
   (6R)-5,10-methylenetetrahydrofolate + NADP(+) <-> (6R)-5,10-methenyltetrahydrofolate + NADPH  (intracellular)
   Genes: Cla_0581 or MetaCyc_GH7X_580_MONOMER

15. 5,10-Methenyltetrahydrofolate 5-hydrolase (decyclizing), EC 3.5.4.9, 6.3.4.3
   H2O + (6R)-5,10-methenyltetrahydrofolate <-> H(+) + 10-formyltetrahydrofolate(2-)  (intracellular)
   Genes: Cla_0581 or MetaCyc_GH7X_580_MONOMER

16. Formate:tetrahydrofolate ligase (ADP-forming), EC 3.5.4.9, 6.3.4.3
   ATP + formate + (6S)-5,6,7,8-tetrahydrofolate <-> 10-formyltetrahydrofolate(2-) + ADP + phosphate  (intracellular)
   Genes: Cla_0545 or Cla_1472

17. Succinate:(acceptor) oxidoreductase, EC 1.3.5.1, 1.3.99.1
   H(+) + succinate(2-) + FAD <-> H(+) + FADH2 + fumarate(2-)  (intracellular)
   Genes: Cla_0333 or Cla_0334 or Cla_0335

18. citrate hydro-lyase (cis-aconitate-forming), EC 4.2.1.3, 4.2.1.4
   H2O + cis-aconitate(3-) <-> citrate  (intracellular)

Subsystem: Carbon fixation pathways in prokaryotes